Path2Models BMID000000140613: Polyketide sugar unit biosynthesis
Organism: Haemophilus parasuis serovar 5 (strain SH0165)
2 reactions and 2 genes.
The model assigns no subsystems; reactions are grouped by the KEGG pathway of their KEGG reaction, so a group may be only a fragment of its pathway. Arrows are two-way because the pipeline did not curate directions.

1. dTDPglucose 4,6-hydro-lyase (MNXR5009_i), EC 4.2.1.46
   H2O + dTDP-4-dehydro-6-deoxy-alpha-D-glucose <=> dTDP-alpha-D-glucose  (intracellular)
   Genes: HAPS_0978 or MetaCyc_GH24_978_MONOMER

2. dTTP:alpha-D-glucose-1-phosphate thymidylyltransferase (MNXR31449_i), EC 2.7.7.24, 2.7.7.33
   H(+) + diphosphate(3-) + dTDP-alpha-D-glucose <=> H(+) + dTTP(3-) + alpha-D-glucose 1-phosphate(2-)  (intracellular)